Model Exported from COBRA Toolbox (hongzhonglu/yeast_GEM_multi_omics_analysis): Vitamin b6 metabolism
Organism: Saccharomyces cerevisiae S288C
8 reactions and 5 genes.

reaction | equation | compartment | EC | gene rule | PMID
pyridoxamine 5'-phosphate oxidase | H2O + oxygen + pyridoxamine 5'-phosphate => ammonium + hydrogen peroxide + pyridoxal 5'-phosphate | cytoplasm | - | PDX3 | -
D-ribulose 5-phosphate,D-glyceraldehyde 3-phosphate pyridoxal 5-phosphate-lyase | D-ribulose 5-phosphate + glyceraldehyde 3-phosphate + L-glutamine <=> H+ + 3 H2O + L-glutamate + phosphate + pyridoxal 5'-phosphate | cytoplasm | - | SNZ3 or SNZ2 | -
pyridoxine oxidase | oxygen + pyridoxine => hydrogen peroxide + pyridoxal | cytoplasm | - | PDX3 | -
pyridoxal oxidase | ammonium + 2 H2O + 0.5 oxygen + pyridoxal => 2 hydrogen peroxide + pyridoxamine | cytoplasm | - | PDX3 | -
Pyridoxine:NADP+ 4-oxidoreductase | NADP(+) + pyridoxine <=> H+ + NADPH + pyridoxal | cytoplasm | - | YPR127W | -
pyridoxamine phosphatase | H2O + pyridoxamine 5'-phosphate => phosphate + pyridoxamine | cytoplasm | - | - | -
pyridoxine kinase | ATP + pyridoxine => ADP + H+ + pyridoxine 5'-phosphate | cytoplasm | - | BUD16 | -
pyridoxine 5'-phosphate oxidase | oxygen + pyridoxine 5'-phosphate => hydrogen peroxide + pyridoxal 5'-phosphate | cytoplasm | - | PDX3 | -

Genes: PDX3, BUD16, SNZ3, SNZ2, YPR127W